A KEGG organism pathway
Organism: Sulfurospirillum diekertiae ACSTCE (Prokaryotes > Bacteria > Campylobacterota > Sulfurospirillum)
Genes are placed on KEGG's reference pathway by orthology. The organism may not use every step.
Only part of this genome's gene assignments is listed here.

Reaction sequence 1
1. L-Serine => O-Acetyl-L-serine. L-Serine + Acetyl-CoA <=> O-Acetyl-L-serine + CoA (R00586, EC 2.3.1.30). Catalysed by serine O-acetyltransferase: cysE (FA592_00655).
2. O-Acetyl-L-serine + Hydrogen sulfide => L-Cysteine. O-Acetyl-L-serine + Hydrogen sulfide <=> L-Cysteine + Acetate (R00897, EC 2.5.1.47). Catalysed by cysteine synthase: cysK (FA592_00985).

Further reactions
- Sulfate <=> Adenylyl sulfate. ATP + Sulfate <=> Diphosphate + Adenylyl sulfate (R00529, EC 2.7.7.4). Catalysed by sulfate adenylyltransferase subunit 1: FA592_06595; sulfate adenylyltransferase subunit 2: FA592_06590; sulfate adenylyltransferase: FA592_03405.
- Tetrathionate => Thiosulfate. Tetrathionate + 2 e- <=> 2 Thiosulfate (R10150). Catalysed by tetrathionate reductase subunit A: ttrA (FA592_04175); tetrathionate reductase subunit B: FA592_04185; tetrathionate reductase subunit C: nrfD (FA592_04180).
- L-Homoserine => O-Succinyl-L-homoserine. Succinyl-CoA + L-Homoserine <=> CoA + O-Succinyl-L-homoserine (R01777, EC 2.3.1.46). Catalysed by homoserine O-acetyltransferase/O-succinyltransferase: FA592_10015.

Other genes on the map
- cysT (FA592_05660): sulfate/thiosulfate transport system permease protein [K02046]
- cysW (FA592_05655): sulfate/thiosulfate transport system permease protein [K02047]

Name of this pathway: Sulfur metabolism - Sulfurospirillum diekertiae ACSTCE
KEGG pathway sult00920
Class: Metabolism > Energy metabolism

Sulfur is an essential element for life and the metabolism of organic sulfur compounds plays an important role in the global sulfur cycle. Sulfur occurs in various oxidation states ranging from +6 in sulfate to -2 in sulfide (H2S). Sulfate reduction can occur in both an energy consuming assimilatory pathway and an energy producing dissimilatory pathway. The assimilatory pathway, which is found in a wide range of organisms, produces reduced sulfur compounds for the biosynthesis of S-containing amino acids and does not lead to direct excretion of sulfide. In the dissimilatory pathway, which is restricted to obligatory anaerobic bacterial and archaeal lineages, sulfate (or sulfur) is the terminal electron acceptor of the respiratory chain producing large quantities of inorganic sulfide. Both pathways start from the activation of sulfate by reaction with ATP to form adenylyl sulfate (APS). In the assimilatory pathway APS is converted to 3'-phosphoadenylyl sulfate (PAPS) and then reduced to sulfite, and sulfite is further reduced to sulfide by the assimilatory sulfite reductase. In the dissimilatory pathway APS is directly reduced to sulfite, and sulfite is further reduced to sulfide by the dissimilatory sulfite reductase. The capacity for oxidation of sulfur is quite widespread among bacteria and archaea, comprising phototrophs and chemolithoautotrophs. The SOX (sulfur-oxidation) system is a well-known sulfur oxidation pathway and is found in both photosynthetic and non-photosynthetic sulfur-oxidizing bacteria. Green sulfur bacteria and purple sulfur bacteria carry out anoxygenic photosynthesis with reduced sulfur compounds such as sulfide and elemental sulfur, as well as thiosulfate (in some species with the SOX system), as the electron donor for photoautotrophic growth. In some chemolithoautotrophic sulfur oxidizers (such as Thiobacillus denitrificans), it has been suggested that dissimilatory sulfur reduction enzymes operate in the reverse direction, forming a sulfur oxidation pathway from sulfite to APS and then to sulfate.

Modules complete in this genome
- Cysteine biosynthesis, serine => cysteine (M00021)
